One subsystem of Path2Models BMID000000142109, a genome-scale metabolic model of Bordetella pertussis (strain ATCC 9797 / DSM 5571 / NCTC 10739 / 18323): 3 reactions and 4 genes.
The model assigns no subsystems; reactions are grouped by the KEGG pathway of their KEGG reaction, so a group may be only a fragment of its pathway. Arrows are two-way because the pipeline did not curate directions.

1. Glutathione: 15-HPETE oxidoreductase, EC 1.11.1.9
   15(S)-HPETE(1-) + 2 glutathione ⇌ glutathione disulfide(2-) + H2O + 15(S)-HETE(1-)  (intracellular)
   Genes: BN118_1757
   KEGG R07035

2. Glutathione: 5-HPETE oxidoreductase, EC 1.11.1.9
   2 glutathione + 5(S)-HPTE ⇌ glutathione disulfide(2-) + H2O + 5-hydroxy-6E,8Z,11Z,14Z-icosatetraenoate  (intracellular)
   Genes: BN118_1757
   KEGG R07034

3. (5-Glutamyl)-peptide:amino-acid 5-glutamyltransferase, EC 2.3.2.2
   H(+) + an L-amino acid + leukotriene C4 ⇌ 5-L-glutamyl amino acid + leukotriene D4  (intracellular)
   Genes: BN118_0586 or BN118_2342 or BN118_3172
   KEGG R03867

Genes: BN118_1757, BN118_0586, BN118_2342, BN118_3172

Subsystem: Arachidonic acid metabolism